Lysine metabolism in Methylovorus glucosetrophus SIP3 4
Subsystem of EMBL GEMs Methylovorus glucosetrophus SIP3 4, a genome-scale metabolic model of Methylovorus glucosetrophus SIP3 4. It holds 6 reactions and 3 genes.
The model file names no subsystems; reactions are grouped by the subsystem or pathway that their identifiers have in BiGG, VMH, KEGG or MetaCyc, so a group may be only a fragment of its pathway.

reaction | equation | compartment | EC | gene rule | PMID
Lysine oxygenase | L-Lysine + O2 => CO2 + H+ + H2O + 5-Aminopentanamide | cytosol | 1.13.12.2 | - | -
APENTAMAH | H2O + 5-Aminopentanamide => 5-Aminopentanoate + Ammonia | cytosol | 3.5.1.30 | - | -
5-aminopentanoate:2-oxoglutarate aminotransferase | 2-Oxoglutarate + 5-Aminopentanoate <=> L-Glutamate + 5-Oxopentanoate | cytosol | 2.6.1.48 | - | -
Glutarate-semialdehyde:NAD+ oxidoreductase | H2O + NAD+ + 5-Oxopentanoate => 2 H+ + NADH + Glutarate | cytosol | 1.2.1.20 | WP_013442210.1 | -
Glutaryl-CoA synthetase | ATP + CoA + Glutarate => ADP + Phosphate + Glutaryl-CoA | cytosol | 6.2.1.6 | WP_013441737.1 | -
Glutaryl-CoA dehydrogenase (citosol) | FAD + H+ + Glutaryl-CoA => Crotonoyl-CoA + CO2 + FADH2 | cytosol | 1.3.99.7 | WP_015830547.1 | -